Cardiolipin Biosynthesis CL(20:4(5Z,8Z,11Z,14Z)/18:1(11Z)/20:4(5Z,8Z,11Z,14Z)/20:4(5Z,8Z,11Z,14Z)) (SMP0079837, PW080853)

Organism: Bos taurus
Category: Metabolic

Summary:
Cardiolipin (CL) is an important component of the inner mitochondrial membrane where it constitutes about 20% of the total lipid composition. It is essential for the optimal function of numerous enzymes that are involved in mitochondrial energy metabolism. (Wikipedia) Cardiolipin biosynthesis occurs mainly in the mitochondria, but there also exists an alternative synthesis route for CDP-diacylglycerol that takes place in the endoplasmic reticulum. This second route may supplement this pathway. All membrane-localized enzymes are coloured dark green in the image. First, dihydroxyacetone phosphate (or glycerone phosphate) from glycolysis is used by the cytosolic enzyme glycerol-3-phosphate dehydrogenase [NAD(+)] to synthesize sn-glycerol 3-phosphate. Second, the mitochondrial outer membrane enzyme glycerol-3-phosphate acyltransferase esterifies an acyl-group to the sn-1 position of sn-glycerol 3-phosphate to form 1-acyl-sn-glycerol 3-phosphate (lysophosphatidic acid or LPA). Third, the enzyme 1-acyl-sn-glycerol-3-phosphate acyltransferase converts LPA into phosphatidic acid (PA or 1,2-diacyl-sn-glycerol 3-phosphate) by esterifying an acyl-group to the sn-2 position of the glycerol backbone. PA is then transferred to the inner mitochondrial membrane to continue cardiolipin synthesis. Fourth, magnesium-dependent phosphatidate cytidylyltransferase catalyzes the conversion of PA into CDP-diacylglycerol. Fifth, CDP-diacylglycerol--glycerol-3-phosphate 3-phosphatidyltransferase synthesizes phosphatidylglycerophosphate (PGP). Sixth, phosphatidylglycerophosphatase and protein-tyrosine phosphatase dephosphorylates PGP to form phosphatidylglycerol (PG). Last, cardiolipin synthase catalyzes the synthesis of cardiolipin by transferring a phosphatidyl group from a second CDP-diacylglycerol to PG. It requires a divalent metal cation cofactor.

Proteins:
Glycerol-3-phosphate dehydrogenase [NAD(+)], cytoplasmic (GPD1, Q5EA88); Phosphatidate cytidylyltransferase 2 (CDS2, A0JNC1); Dihydroxyacetone phosphate acyltransferase (GNPAT, A4IF87); CDP-diacylglycerol--glycerol-3-phosphate 3-phosphatidyltransferase, mitochondrial (PGS1, Q2KJ28); CRLS1 protein (CRLS1, A5PJS7); Protein tyrosine phosphatase, mitochondrial 1 (PTPMT1, Q2NKZ7); 1-acyl-sn-glycerol-3-phosphate acyltransferase delta (AGPAT4, Q5E9R2)

Metabolites:
Arachidonyl-CoA; CDP-DG(20:4(5Z,8Z,11Z,14Z)/18:1(11Z)); CDP-DG(20:4(5Z,8Z,11Z,14Z)/20:4(5Z,8Z,11Z,14Z)); CL(20:4(5Z,8Z,11Z,14Z)/18:1(11Z)/20:4(5Z,8Z,11Z,14Z)/20:4(5Z,8Z,11Z,14Z)); Coenzyme A; Cytidine monophosphate; Cytidine triphosphate; Dihydroxyacetone phosphate; Glycerol 3-phosphate; Hydrogen Ion; LPA(20:4(5Z,8Z,11Z,14Z)/0:0); NAD; NADH; PA(20:4(5Z,8Z,11Z,14Z)/18:1(11Z)); PG(20:4(5Z,8Z,11Z,14Z)/18:1(11Z)); PGP(20:4(5Z,8Z,11Z,14Z)/18:1(11Z)); Phosphate; Pyrophosphate; Water; cis-Vaccenoyl-CoA

Steps:
1. NADH + Dihydroxyacetone phosphate + Hydrogen Ion => NAD + Glycerol 3-phosphate; catalyst: Glycerol-3-phosphate dehydrogenase [NAD(+)], cytoplasmic (GPD1)
2. Arachidonyl-CoA + Glycerol 3-phosphate => Coenzyme A + LPA(20:4(5Z,8Z,11Z,14Z)/0:0); catalyst: Dihydroxyacetone phosphate acyltransferase (GNPAT)
3. LPA(20:4(5Z,8Z,11Z,14Z)/0:0) + cis-Vaccenoyl-CoA => Coenzyme A + PA(20:4(5Z,8Z,11Z,14Z)/18:1(11Z)); catalyst: 1-acyl-sn-glycerol-3-phosphate acyltransferase delta (AGPAT4)
4. Transport: PA(20:4(5Z,8Z,11Z,14Z)/18:1(11Z)) [Mitochondrial Outer Membrane] => PA(20:4(5Z,8Z,11Z,14Z)/18:1(11Z)) [Mitochondrial Inner Membrane]
5. Cytidine triphosphate + PA(20:4(5Z,8Z,11Z,14Z)/18:1(11Z)) => CDP-DG(20:4(5Z,8Z,11Z,14Z)/18:1(11Z)) + Pyrophosphate; catalyst: Phosphatidate cytidylyltransferase 2 (CDS2); EC 2.7.7.41
6. CDP-DG(20:4(5Z,8Z,11Z,14Z)/18:1(11Z)) + Glycerol 3-phosphate => Cytidine monophosphate + PGP(20:4(5Z,8Z,11Z,14Z)/18:1(11Z)); catalyst: CDP-diacylglycerol--glycerol-3-phosphate 3-phosphatidyltransferase, mitochondrial (PGS1); EC 2.7.8.5
7. Water + PGP(20:4(5Z,8Z,11Z,14Z)/18:1(11Z)) => Phosphate + PG(20:4(5Z,8Z,11Z,14Z)/18:1(11Z)); catalyst: Protein tyrosine phosphatase, mitochondrial 1 (PTPMT1)
8. CDP-DG(20:4(5Z,8Z,11Z,14Z)/20:4(5Z,8Z,11Z,14Z)) + PG(20:4(5Z,8Z,11Z,14Z)/18:1(11Z)) => Cytidine monophosphate + CL(20:4(5Z,8Z,11Z,14Z)/18:1(11Z)/20:4(5Z,8Z,11Z,14Z)/20:4(5Z,8Z,11Z,14Z)); catalyst: CRLS1 protein (CRLS1)

Linked pathways:
Glycolysis via Dihydroxyacetone phosphate